A KEGG organism pathway
Organism: Corynebacterium diphtheriae 241 (Prokaryotes > Bacteria > Actinomycetota > Corynebacterium)
The steps and any description are KEGG's general ones. This genome's genes are matched to them by orthology.

## Reaction sequence 1 (genes listed for only part of it)
1) Nitrate <=> Nitrite. Nitrite + Acceptor + H2O <=> Nitrate + Reduced acceptor (R00798, EC 1.7.99.-). Catalysed by nitrate reductase / nitrite oxidoreductase, alpha subunit: narG (CD241_0440); nitrate reductase / nitrite oxidoreductase, beta subunit: narH (CD241_0439); nitrate reductase gamma subunit: narI (CD241_0437).
2) Nitrite => Nitric oxide. Nitric oxide + H2O + Ferricytochrome c <=> Nitrite + Ferrocytochrome c + H+ (R00783, EC 1.7.2.1). Catalysed by nitrite reductase (NO-forming): CD241_1784. Alternatively: Nitric oxide + H2O + Oxidized azurin <=> Nitrite + Reduced azurin + H+ (R00785, EC 1.7.2.1). Catalysed by nitrite reductase (NO-forming): CD241_1784.
3) Nitric oxide => Nitrous oxide. 2 Nitric oxide + 2 Ferrocytochrome c + 2 H+ <=> Nitrous oxide + 2 Ferricytochrome c + H2O (R00294, EC 1.7.2.5). Catalysed by nitric oxide reductase subunit B: CD241_2139.
4) Nitrous oxide => Nitrogen. Reaction R02804. No gene is listed for this step.

## Further reactions
  Nitrate => Nitrite. Nitrate + Hydroquinone <=> Nitrite + Quinone + H2O (R09497, EC 1.7.5.1). Catalysed by nitrate reductase / nitrite oxidoreductase, alpha subunit: narG; nitrate reductase / nitrite oxidoreductase, beta subunit: narH; nitrate reductase gamma subunit: narI.
  Ammonia => L-Glutamine. ATP + L-Glutamate + Ammonia <=> ADP + Orthophosphate + L-Glutamine (R00253, EC 6.3.1.2). Catalysed by glutamine synthetase: glnA1 (CD241_1579), glnA2 (CD241_1605).
  L-Glutamate <=> Ammonia. L-Glutamate + NADP+ + H2O <=> 2-Oxoglutarate + Ammonia + NADPH + H+ (R00248, EC 1.4.1.4). Catalysed by glutamate dehydrogenase (NADP+): gdh (CD241_1484).
  CO2 => HCO3-. HCO3- + H+ <=> CO2 + H2O (R10092, EC 4.2.1.1). Catalysed by carbonic anhydrase: bca (CD241_1872).

## Other genes on the map
  narK (CD241_0441): putative nitrate transporter [K02575]
  CD241_0442: putative nitrate transporter [K02575]

The pathway described above: Nitrogen metabolism - Corynebacterium diphtheriae 241
KEGG pathway cdp00910
Class: Metabolism > Energy metabolism
